FNEB6-bin-1_model_KBase_model (celawson87/reverseEcology): Vitamin B6 metabolism
Organism: an organism or community that the file does not name
9 reactions and 7 genes.
The model file names no subsystems; reactions are grouped by the subsystem or pathway that their identifiers have in BiGG, VMH, KEGG or MetaCyc, so a group may be only a fragment of its pathway.

1. D-erythrose 4-phosphate:NAD+ oxidoreductase, EC 1.2.1.72
   H2O + NAD + D-Erythrose4-phosphate => NADH + 2 H+ + 4-Phosphoerythronate  (cytosol_0)
   Genes: FNEB6-bin-1.genome.CDS.2576

2. ATP:pyridoxal 5'-phosphotransferase, EC 2.7.1.35
   ATP + Pyridoxal <=> ADP + Pyridoxal phosphate + H+  (cytosol_0)
   Genes: FNEB6-bin-1.genome.CDS.2185

3. O-Phospho-4-hydroxy-L-threonine phospho-lyase (adding water), EC 4.2.3.1
   H2O + 4-(Phosphonooxy)-threonine => Phosphate + 4-Hydroxy-L-threonine  (cytosol_0)
   Genes: FNEB6-bin-1.genome.CDS.2186

4. ATP pyridoxine 5 phosphotransferase, EC 2.7.1.-, 2.7.1.35
   ATP + Pyridoxol <=> ADP + H+ + Pyridoxine phosphate  (cytosol_0)
   Genes: FNEB6-bin-1.genome.CDS.2185

5. Pyridoxine 5-phosphate:oxygen oxidoreductase (deaminating), EC 1.4.3.5
   O2 + Pyridoxine phosphate => Pyridoxal phosphate + H2O2  (cytosol_0)
   Genes: FNEB6-bin-1.genome.CDS.2311

6. ATP:pyridoxal 5'-phosphotransferase, EC 2.7.1.35
   ATP + PM <=> ADP + H+ + Pyridoxamine phosphate  (cytosol_0)
   Genes: FNEB6-bin-1.genome.CDS.2185

7. Pyridoxamine-5'-phosphate:oxygen oxidoreductase (deaminating), EC 1.4.3.5
   H2O + O2 + Pyridoxamine phosphate => NH3 + Pyridoxal phosphate + H2O2  (cytosol_0)
   Genes: FNEB6-bin-1.genome.CDS.2311

8. Pyridoxal 5 phosphate synthase
   L-Glutamine + Glyceraldehyde3-phosphate + D-Ribulose5-phosphate => 3 H2O + Phosphate + Pyridoxal phosphate + L-Glutamate + H+  (cytosol_0)
   Genes: ((FNEB6-bin-1.genome.CDS.2887)) or ((FNEB6-bin-1.genome.CDS.2888))

9. O-Phospho-4-hydroxy-L-threonine:2-oxoglutarate aminotransferase, EC 2.6.1.52
   2-Oxoglutarate + 4-(Phosphonooxy)-threonine <=> L-Glutamate + 2-Oxo-3-hydroxy-4-phosphobutanoate  (cytosol_0)
   Genes: FNEB6-bin-1.genome.CDS.2310